Cofactor and Prosthetic Group Metabolism in an organism or community that the file does not name
Subsystem of SRR9222405.asm1 (Gibbons-Lab/2021_microbiome_course_data), a genome-scale metabolic model of an organism or community that the file does not name. It holds 21 reactions and 27 genes.
The model file names no subsystems; reactions are grouped by the subsystem or pathway that their identifiers have in BiGG, VMH, KEGG or MetaCyc, so a group may be only a fragment of its pathway.

- 2-Amino-4-hydroxy-6-(erythro-1,2,3-trihydroxypropyl)dihydropteridine triphosphate + 3 H2O -> Dihydroneopterin + 2 H+ + 3 Phosphate in the cytosol. Alkaline phosphatase (Dihydroneopterin), encoded by k141_526_86.
- GTP + 3 H2O -> 2 5 Diamino 6 hydroxy 4 5 phosphoribosylamino pyrimidine + Formate + 2 H+ + Diphosphate in the cytosol. GTP cyclohydrolase II, encoded by k141_434_86.
- ATP + GTP -> AMP + Guanosine 3'-diphosphate 5'-triphosphate + H+ in the cytosol. ATP:GTP 3'-diphosphotransferase (EC 2.7.6.5), encoded by k141_213_34 or k141_589_16.
- 4-Amino-5-hydroxymethyl-2-methylpyrimidine + ATP -> 4-Amino-2-methyl-5-phosphomethylpyrimidine + ADP + H+ in the cytosol. Hydroxymethylpyrimidine kinase (ATP), encoded by k141_620_6.
- 6-hydroxymethyl dihydropterin + ATP -> 6-hydroxymethyl-dihydropterin pyrophosphate + AMP + H+ in the cytosol. 6-hydroxymethyl-dihydropterin pyrophosphokinase, encoded by k141_474_27.
- ATP + H+ + Lipoate -> Lipoyl-AMP + Diphosphate in the cytosol. Lipoate-ATP adenylate transferase, encoded by k141_473_68.
- Nicotinate D-ribonucleoside + Phosphate <-> Nicotinate + Alpha-D-Ribose 1-phosphate + H+ in the cytosol. Nucleotide phosphatase, encoded by k141_521_42.
- Phosphate + N Ribosylnicotinamide <-> Nicotinamide + Alpha-D-Ribose 1-phosphate + H+ in the cytosol. Purine-nucleoside phosphorylase, encoded by k141_521_42.
- Beta-Alanine + ATP + (R)-Pantoate -> AMP + (R)-Pantothenate + Diphosphate + H+ in the cytosol. Pantothenate synthase, encoded by k141_375_7.
- D-4'-Phosphopantothenate + CTP + L-Cysteine -> N-((R)-4-Phosphopantothenoyl)-L-cysteine + CMP + Diphosphate + H+ in the cytosol. Phosphopantothenate-cysteine ligase, encoded by k141_163_36.
- ATP + Pyridoxal -> ADP + Pyridoxal 5'-phosphate + H+ in the cytosol. Pyridoxal kinase, encoded by k141_620_6.
- ATP + Riboflavin C17H20N4O6 -> ADP + FMN C17H19N4O9P + H+ in the cytosol. Riboflavin kinase, encoded by k141_199_170.
- ATP + FMN C17H19N4O9P + H+ -> Flavin adenine dinucleotide oxidized + Diphosphate in the cytosol. FMN adenylyltransferase, encoded by k141_199_170.
- 4-(1-D-Ribitylamino)-5-aminouracil + 3,4-dihydroxy-2-butanone 4-phosphate -> 6,7-Dimethyl-8-(1-D-ribityl)lumazine + 2 H2O + Phosphate in the cytosol. Riboflavin synthase, encoded by k141_375_20.
- Fe2+ + Staphyloferrin A <-> Iron bound extracellular staphyloferrin A in the extracellular space. Staphyloferrin A Mediated Iron Acquisition, encoded by k141_111_8 and k141_526_193.
- Fe2+ + Staphyloferrin B <-> Iron bound extracellular staphyloferrin B in the extracellular space. Staphyloferrin B Mediated Iron Acquisition, encoded by k141_111_8 and k141_526_193.
- 2 Superoxide anion + 2 H+ -> Hydrogen peroxide + O2 in the cytosol. Superoxide dismutase, encoded by k141_600_14.
- Hydrogen peroxide + Reduced thioredoxin -> 2 H2O + Oxidized thioredoxin in the cytosol. Hydrogen peroxide reductase (thioredoxin) (EC 1.11.1.15, 1.11.1.16), encoded by k141_195_24 or k141_215_78 or k141_398_27 or k141_411_12 or k141_434_95 or k141_545_2 or (k141_195_24 and k141_398_27) or (k141_398_27 and k141_411_12) or (k141_398_27 and k141_434_95) or (k141_326_35 and k141_398_27 and k141_434_95) or (k141_326_35 and k141_398_27 and k141_545_2) or (k141_326_35 and k141_434_95 and k141_530_10) or (k141_326_35 and k141_530_10 and k141_545_2).
- GcvH N6-(lipoyl)lysine + Glycine + H+ -> CO2 + S-Aminomethyldihydrolipoylprotein (gcvH) in the cytosol. Glycine-cleavage complex, encoded by k141_152_164 and k141_367_69.
- S-Aminomethyldihydrolipoylprotein (gcvH) + 5,6,7,8-Tetrahydrofolate -> Dihydrolipolprotein (gcvH) + 5,10-Methylenetetrahydrofolate + Ammonium in the cytosol. Glycine cleavage complex, encoded by k141_152_164 and k141_252_70.
- Dihydrolipolprotein (gcvH) + Nicotinamide adenine dinucleotide <-> GcvH N6-(lipoyl)lysine + H+ + Nicotinamide adenine dinucleotide - reduced in the cytosol. Glycine-cleavage complex, encoded by k141_152_164 and k141_211_3.

Genes: k141_526_86, k141_199_170, k141_152_164, k141_367_69, k141_252_70, k141_211_3, k141_434_86, k141_213_34, k141_589_16, k141_620_6, k141_474_27, k141_473_68, k141_521_42, k141_375_7, k141_163_36, k141_375_20, k141_111_8, k141_526_193, k141_600_14, k141_195_24, k141_215_78, k141_398_27, k141_411_12, k141_434_95, k141_545_2, k141_326_35, k141_530_10